AGORA2 Bacillus cereus HuA3 9, a genome-scale metabolic model of Bacillus cereus HuA3 9: subsystems with one or two reactions

- 1-Hydroxy-2-naphthoate + 2 H+ + NADH + O2 => 1,2-Naphthalenediol + CO2 + H2O + NAD+ in the cytosol. Salicylate hydroxylase (EC 1.14.13.1), encoded by IGA_RS00815.
- H+ + NADH + O2 + Salicylic acid, o-Hydroxybenzoic acid => Catechol + CO2 + H2O + NAD+ in the cytosol. salicylate,NADH:oxygen oxidoreductase (1-hydroxylating, decarboxylating) (EC 1.14.13.1), encoded by IGA_RS00815.
Subsystem: Polycyclic aromatic hydrocarbon degradation

- 2-Oxocarboxylate + D-arginine <=> 5-Guanidino-2-oxopentanoate + D-Amino acid + H+ in the cytosol. D-Arginine:2-oxoglutarate aminotransferase, encoded by WP_002129974.1 or WP_016094126.1.
- 2-Oxocarboxylate + D-ornithinium(1+) <=> 5-amino-2-oxopentanoic acid + D-Amino acid + H+ in the cytosol. D-Ornithine:2-oxoglutarate aminotransferase, encoded by WP_002129974.1 or WP_016094126.1.
Subsystem: D-Arginine and D-ornithine metabolism

- (Hydroxymethylphenyl)succinyl-CoA + NAD+ <=> Benzoylsuccinyl-CoA + H+ + NADH in the cytosol. (3S)-3-Hydroxyacyl-CoA:NAD+ oxidoreductase, encoded by WP_002067994.1 or IGA_RS25820.
- 4-Methylmuconolactone <=> 3-Methylmuconolactone in the cytosol. 4-Carboxymethyl-4-methylbut-2-en-1,4-olide methylmutase, encoded by WP_002010008.1.
Subsystem: Toluene degradation

- 3-hydroxypropanoyl-CoA(4-) <=> H2O + acryloyl-CoA(4-) in the cytosol. 3-Hydroxypropionyl-CoA hydro-lyase, encoded by IGA_RS18100 or WP_002138524.1 or WP_002064880.1 or WP_002015250.1 or WP_002033079.1 or WP_002010905.1 or WP_002015489.1.
- 3-hydroxypropanoyl-CoA(4-) + ADP + phosphate <=> 3-hydroxypropionate + ATP + CoA in the cytosol. 3-Hydroxypropionyl-CoA Synthatase, encoded by IGA_RS00165 or WP_002065275.1.
Subsystem: Carbon fixation pathways in prokaryotes

- 2-Aminobut-2-enoate + H2O <=> 2-Oxobutanoate + Ammonium in the cytosol. 2-Aminobut-2-enoate aminohydrolase (spontaneous), encoded by WP_002066210.1.
Subsystem: Glycine, serine and threonine metabolism

- Acetyl-CoA + Pseudotropine <=> Acetylpseudotropine + CoA in the cytosol. acetyl-CoA:pseudotropine O-acetyltransferase, encoded by WP_002033959.1 or IGA_RS19795.
- Acyl coenzyme A + Pseudotropine <=> CoA + H+ + O-Acylpseudotropine in the cytosol. acyl-CoA:pseudotropine O-acyltransferase, encoded by WP_002033959.1 or IGA_RS19795.
Subsystem: Tropane, piperidine and pyridine alkaloid biosynthesis

- (2-Aminoethyl)phosphonate + Pyruvate => L-alanine + Phosphonoacetaldehyde in the cytosol. 2 aminoethylphosphonate pyruvate transaminase (EC 2.6.1.37), encoded by IGA_RS04780.
Subsystem: Phosphonate and phosphinate metabolism

- Biuret + H2O <=> Allophanate + Ammonium in the cytosol. biuret amidohydrolase, encoded by IGA_RS20800 or WP_002014496.1 or IGA_RS21340 or WP_002014846.1.
- Biuret + H2O + H+ <=> CO2 + Ammonium + Urea in the cytosol. Biuret amidohydrolase, encoded by IGA_RS21340 or WP_002014846.1 or WP_002014496.1 or IGA_RS20800.
Subsystem: Atrazine degradation

- (3S)-Citryl-CoA <=> Acetyl-CoA + H+ + Oxaloacetate in the cytosol. (3S)-citryl-CoA oxaloacetate-lyase (acetyl-CoA-forming), encoded by IGA_RS10690.
Subsystem: C5-branched dibasic acid metabolism

- 4 H+ [cytosol] + 0.5 O2 [cytosol] + Ubiquinol-8 [cytosol] => H2O [cytosol] + 4 H+ [extracellular space] + Ubiquinone-8 [cytosol]. Cytochrome Cbb3 oxidase (Ubiquinol) (EC 1.10.3.10), encoded by 1053205.3.3506_5.peg or 1053205.3.3507_6.peg or 1053205.3.3508_7.peg or 1053205.3.3509_8.peg.
- H2O + Diphosphate => H+ + 2 phosphate in the cytosol. Inorganic Diphosphatase (EC 3.6.1.1), encoded by IGA_RS13940 or WP_016095592.1.
Subsystem: Oxidative phosphorylation

- 2,3-Dimethylmalate <=> Propionate + Pyruvate in the cytosol. 2,3-Dimethylmalate pyruvate-lyase, encoded by WP_002034513.1.
- Methylitaconate <=> 2,3-Dimethylmaleate in the cytosol. Methylitaconate delta2-delta3-isomerase, encoded by WP_016096860.1.
Subsystem: Nicotine degradation

- alpha,beta-Dihydroxyethyl-ThDP + formaldehyde <=> glycerone + H+ + Thiamine diphosphate in the cytosol. alpha,beta-Dihydroxyethyl-TPP:formaldehyde glycolaldehydetransferase, encoded by WP_002067083.1.
- formaldehyde + D-xylulose 5-phosphate(2-) <=> glycerone + Glyceraldehyde 3-phosphate in the cytosol. D-Xylulose-5-phosphate:formaldehyde glycolaldehydetransferase, encoded by WP_002067083.1.
Subsystem: Methane metabolism

- L-Glutamyl-tRNA(Glu) + H+ + NADPH => L-Glutamate 1-semialdehyde + NADP+ + tRNA (Glu) in the cytosol. glutamyl-tRNA reductase (EC 1.2.1.70), encoded by WP_002015353.1 or IGA_RS18320.
- ATP + L-glutamate + tRNA (Glu) => AMP + L-Glutamyl-tRNA(Glu) + Diphosphate in the cytosol. Glutamyl-tRNA synthetase (EC 6.1.1.17), encoded by IGA_RS10325.
Subsystem: tRNA Charging

- gibberellin A1(1-) + H2O => GA2 + D-Galactose in the cytosol. Beta-Galactosidase (EC 3.2.1.23), encoded by IGA_RS15295 or IGA_RS31030 or WP_016096270.1.
Subsystem: Glycosphingolipid metabolism

- 5(S)-HPETE(1-) + 2 Reduced glutathione => 5(S)-HETE + Oxidized glutathione + H2O in the cytosol. Glutathione Peroxidase (EC 1.11.1.9), encoded by WP_002065095.1.
Subsystem: Arachidonic acid metabolism

- H2O + Isochorismate => 2,3-Dihydro-2,3-dihydroxybenzoate + Pyruvate in the cytosol. isochorismatase (EC 3.3.2.1), encoded by IGA_RS03475 or WP_002066028.1 or WP_016096977.1 or WP_002063357.1 or WP_016094089.1 or WP_016094496.1 or WP_002064579.1 or WP_002065201.1 or IGA_RS14600 or IGA_RS14595 or IGA_RS28365.
- Isochorismate => Pyruvate + Salicylic acid, o-Hydroxybenzoic acid in the cytosol. Isochorismate pyruvate-lyase (salicylate-forming) (EC 4.1.99.-), encoded by IGA_RS19575 or WP_016095142.1 or IGA_RS09925 or IGA_RS27075 or WP_016096747.1 or WP_002067092.1.
Subsystem: Biosynthesis of siderophore group nonribosomal peptides

- L-cysteate(1-) + H+ => CO2 + Taurine in the cytosol. 3-Sulfoalanine Carboxy-Lyase (EC 4.1.1.15, 4.1.1.29), encoded by WP_016096192.1 or IGA_RS20865 or WP_016095204.1.
- L-arginine + Taurine <=> Ornithine + Taurocyamine in the cytosol. L-arginine:taurine amidinotransferase, encoded by IGA_RS30695.
Subsystem: Taurine and hypotaurine metabolism

- Protein serine <=> [Protein]-D-serine in the cytosol. [Protein]-L-serine epimerase, encoded by IGA_RS18240 or WP_016096060.1.
- ATP + Protein histidine => ADP + H+ + Protein N-pros-phosphohistidine in the cytosol. ATP:protein-L-histidine N(pi)-phosphotransferase, encoded by WP_002015546.1 or IGA_RS17555.
Subsystem: Histone phosphorylation

- cis-2-Methyl-5-isopropylhexa-2,5-dienal + H2O + NAD+ <=> cis-2-Methyl-5-isopropylhexa-2,5-dienoic acid + 2 H+ + NADH in the cytosol. cis-2-Methyl-5-isopropylhexa-2,5-dienal dehydrogenase, encoded by WP_016095294.1 or IGA_RS11630 or WP_002014577.1 or IGA_RS21675.
- H2O + NAD+ + trans-2-Methyl-5-isopropylhexa-2,5-dienal <=> 2 H+ + NADH + trans-2-Methyl-5-isopropylhexa-2,5-dienoic acid in the cytosol. trans-2-Methyl-5-isopropylhexa-2,5-dienal dehydrogenase, encoded by WP_016095294.1 or IGA_RS11630 or WP_002014577.1 or IGA_RS21675.
Subsystem: Limonene and pinene degradation

- H2O + N-Methyl-2-oxoglutaramate <=> 2-Oxoglutarate + methylammonium in the cytosol. N-Methyl-2-oxoglutaramate methylamidohydrolase, encoded by WP_016094204.1 or WP_016095548.1.
Subsystem: Primary amine metabolism

- (Z)-Phenylacetaldehyde oxime <=> Benzyl cyanide + H2O in the cytosol. (Z)-phenylacetaldehyde-oxime hydro-lyase, encoded by IGA_RS29460 or WP_016094200.1 or WP_002063523.1 or IGA_RS01245 or IGA_RS09750 or WP_016097082.1.
Subsystem: Cyanoamino acid metabolism

- H2O + Phosphonoacetaldehyde => Acetaldehyde + phosphate in the cytosol. phosphonoacetaldehyde hydrolase (EC 3.11.1.1), encoded by WP_002166111.1 or IGA_RS04785.
Subsystem: Aminophosphonate metabolism

- choloyl-CoA(4-) + H2O => Cholate + CoA + H+ in the cytosol. Palmitoyl Coenzyme A Hydrolase, encoded by IGA_RS00165 or WP_002065275.1.
- NAD+ + 5beta-cholestane-3alpha,7alpha,26-triol <=> H+ + NADH + 3alpha,7alpha-dihydroxy-5beta-cholestan-26-al in the cytosol. Alcohol Dehydrogenase Bile Acid Biosynthesis, encoded by IGA_RS13015 or WP_002065668.1 or WP_016094732.1 or WP_033707615.1 or IGA_RS18785 or IGA_RS00515.
Subsystem: Bile acid synthesis

- ATP + Lipoate <=> lipoyl-AMP(1-) + Diphosphate in the cytosol. RE1944 (EC 2.3.1.65), encoded by IGA_RS05870.
Subsystem: Lipoate metabolism

- ATP + Dephospho-CoA + H+ <=> Adenine + 2-(5-triphosphoribosyl)-3-dephospho-CoA in the cytosol. triphosphoribosyl-dephospho-CoA synthase, encoded by IGA_RS21215 or IGA_RS24415 or WP_000517533.1.
- H2O + Peptide-L-methionine + Oxidized thioredoxin <=> Peptide-L-methionine (R)-S-oxide + Reduced thioredoxin in the cytosol. Peptide-methionine thioredoxin-disulfide S-oxidoreductase, encoded by IGA_RS23825.
Subsystem: Others

- N-[(R)-pantothenoyl]-L-cysteinate + ATP <=> N-((R)-4-Phosphopantothenoyl)-L-cysteine + ADP + H+ in the cytosol. ATP:Pantothenate 4-Phosphotransferase (EC 2.7.1.33), encoded by WP_002139655.1.
Subsystem: CoA catabolism